A KEGG organism pathway
Organism: Cellulomonas sp. C5510 (Prokaryotes > Bacteria > Actinomycetota > Cellulomonas)
Genes are placed on KEGG's reference pathway by orthology. The organism may not use every step.

[Reaction sequence 1]
1. ADP => dADP. dADP + Thioredoxin disulfide + H2O <=> Thioredoxin + ADP (R02017, EC 1.17.4.1). Catalysed by ribonucleoside-diphosphate reductase alpha chain: nrdE (K5O09_17535); ribonucleoside-diphosphate reductase beta chain: nrdF (K5O09_17530).
2. dADP <=> dATP. ATP + dADP <=> ADP + dATP (R01137, EC 2.7.4.6). Catalysed by nucleoside-diphosphate kinase: ndk (K5O09_12040).
3. New starting compound: GDP => dGDP. dGDP + Thioredoxin disulfide + H2O <=> GDP + Thioredoxin (R02019, EC 1.17.4.1). Catalysed by ribonucleoside-diphosphate reductase alpha chain: nrdE; ribonucleoside-diphosphate reductase beta chain: nrdF.
4. dGDP <=> dGTP. ATP + dGDP <=> ADP + dGTP (R01857, EC 2.7.4.6). Catalysed by nucleoside-diphosphate kinase: ndk.
5. New starting compound: CDP => dCDP. dCDP + Thioredoxin disulfide + H2O <=> Thioredoxin + CDP (R02024, EC 1.17.4.1). Catalysed by ribonucleoside-diphosphate reductase alpha chain: nrdE; ribonucleoside-diphosphate reductase beta chain: nrdF.
6. dCDP <=> dCTP. ATP + dCDP <=> ADP + dCTP (R02326, EC 2.7.4.6). Catalysed by nucleoside-diphosphate kinase: ndk.
7. New starting compound: UDP <=> dUDP. dUDP + Thioredoxin disulfide + H2O <=> Thioredoxin + UDP (R02018, EC 1.17.4.1). Catalysed by ribonucleoside-diphosphate reductase alpha chain: nrdE; ribonucleoside-diphosphate reductase beta chain: nrdF.
8. dUDP <=> dUTP. ATP + dUDP <=> ADP + dUTP (R02331, EC 2.7.4.6). Catalysed by nucleoside-diphosphate kinase: ndk.

[Reaction sequence 2]
1. IMP => Xanthosine 5'-phosphate. IMP + NAD+ + H2O <=> Xanthosine 5'-phosphate + NADH + H+ (R01130, EC 1.1.1.205). Catalysed by IMP dehydrogenase: K5O09_14605, guaB (K5O09_14625).
2. Xanthosine 5'-phosphate => GMP. ATP + Xanthosine 5'-phosphate + Ammonia <=> AMP + Diphosphate + GMP (R01230, EC 6.3.5.2). Catalysed by GMP synthase (glutamine-hydrolysing): guaA (K5O09_14530). Alternatively: ATP + Xanthosine 5'-phosphate + L-Glutamine + H2O <=> AMP + Diphosphate + GMP + L-Glutamate (R01231, EC 6.3.5.2). Catalysed by GMP synthase (glutamine-hydrolysing): guaA.
3. GMP <=> GDP. ATP + GMP <=> ADP + GDP (R00332, EC 2.7.4.8). Catalysed by guanylate kinase: gmk (K5O09_10030).
4. GDP <=> GTP. ATP + GDP <=> ADP + GTP (R00330, EC 2.7.4.6). Catalysed by nucleoside-diphosphate kinase: ndk.

[Reaction sequence 3]
1. UMP <=> UDP. ATP + UMP <=> ADP + UDP (R00158, EC 2.7.4.22). Catalysed by uridylate kinase: pyrH (K5O09_11915).
2. UDP <=> UTP. ATP + UDP <=> ADP + UTP (R00156, EC 2.7.4.6). Catalysed by nucleoside-diphosphate kinase: ndk.
3. UTP => CTP. ATP + UTP + Ammonia <=> ADP + Orthophosphate + CTP (R00571, EC 6.3.4.2). Catalysed by CTP synthase: K5O09_11040. Alternatively: ATP + UTP + L-Glutamine + H2O <=> ADP + Orthophosphate + CTP + L-Glutamate (R00573, EC 6.3.4.2). Catalysed by CTP synthase: K5O09_11040.
4. CTP <=> CDP. ATP + CDP <=> ADP + CTP (R00570, EC 2.7.4.6). Catalysed by nucleoside-diphosphate kinase: ndk.

[Reaction sequence 4]
1. IMP => N6-(1,2-Dicarboxyethyl)-AMP. GTP + IMP + L-Aspartate <=> GDP + Orthophosphate + N6-(1,2-Dicarboxyethyl)-AMP (R01135, EC 6.3.4.4). Catalysed by adenylosuccinate synthase: K5O09_16100.
2. N6-(1,2-Dicarboxyethyl)-AMP => AMP. N6-(1,2-Dicarboxyethyl)-AMP <=> Fumarate + AMP (R01083, EC 4.3.2.2). Catalysed by adenylosuccinate lyase: purB (K5O09_17865).
3. AMP <=> ADP. ATP + AMP <=> 2 ADP (R00127, EC 2.7.4.3). Catalysed by adenylate kinase: K5O09_14820.
4. ADP <=> ATP. ATP + NDP <=> ADP + Nucleoside triphosphate (R00331, EC 2.7.4.6). Catalysed by nucleoside-diphosphate kinase: ndk.

[Reaction sequence 5 (genes listed for only part of it)]
1. UDP <=> dUDP. Reaction R02018 (nrdE, nrdF), as in step 7 of reaction sequence 1.
2. dUDP <=> dUTP. Reaction R02331 (ndk), as in step 8 of reaction sequence 1.
3. dUTP => dUMP. dUTP + H2O <=> dUMP + Diphosphate (R02100, EC 3.6.1.23). Catalysed by dUTP diphosphatase: dut (K5O09_08680).
4. dUMP => dTMP. dUMP + 5,10-Methylenetetrahydrofolate <=> Dihydrofolate + dTMP (R02101, EC 2.1.1.45). Catalysed by thymidylate synthase: K5O09_11700.
5. dTMP => dTDP. Reaction R02094. No gene is listed for this step.
6. dTDP <=> dTTP. ATP + dTDP <=> ADP + dTTP (R02093, EC 2.7.4.6). Catalysed by nucleoside-diphosphate kinase: ndk.

[Reaction sequence 6 (genes listed for only part of it)]
1. AMP => IMP. Reaction R00181. No gene is listed for this step.
2. IMP => Inosine. IMP + H2O <=> Inosine + Orthophosphate (R01126, EC 3.1.3.5). Catalysed by 5'-nucleotidase: K5O09_16195; 5'/3'-nucleotidase: K5O09_15685.
3. From the substrate of step 1: AMP => Adenosine. AMP + H2O <=> Adenosine + Orthophosphate (R00183, EC 3.1.3.5). Catalysed by 5'-nucleotidase: K5O09_16195; 5'/3'-nucleotidase: K5O09_15685.
4. Adenosine => Inosine. Adenosine + H2O <=> Inosine + Ammonia (R01560, EC 3.5.4.4). Catalysed by adenosine deaminase: K5O09_02145, K5O09_04490; purine-nucleoside/S-methyl-5'-thioadenosine phosphorylase / adenosine deaminase: pgeF (K5O09_11345).
5. Inosine <=> Hypoxanthine. Inosine + Orthophosphate <=> Hypoxanthine + alpha-D-Ribose 1-phosphate (R01863, EC 2.4.2.1). Catalysed by purine-nucleoside phosphorylase: K5O09_04510; purine-nucleoside phosphorylase: deoD (K5O09_04090); purine-nucleoside/S-methyl-5'-thioadenosine phosphorylase / adenosine deaminase: pgeF.
6. Hypoxanthine => Xanthine. Reaction R01768 or R01769. No gene is listed for this step.
7. Xanthine => Urate. Reaction R02103 or R02107. No gene is listed for this step.

[Reaction sequence 7 (genes listed for only part of it)]
1. GMP => Guanosine. GMP + H2O <=> Guanosine + Orthophosphate (R01227, EC 3.1.3.5). Catalysed by 5'-nucleotidase: K5O09_16195; 5'/3'-nucleotidase: K5O09_15685.
2. Guanosine <=> Guanine. Guanosine + Orthophosphate <=> Guanine + alpha-D-Ribose 1-phosphate (R02147, EC 2.4.2.1). Catalysed by purine-nucleoside phosphorylase: K5O09_04510; purine-nucleoside phosphorylase: deoD; purine-nucleoside/S-methyl-5'-thioadenosine phosphorylase / adenosine deaminase: pgeF.
3. Guanine => Xanthine. Reaction R01676. No gene is listed for this step.
4. Xanthine => Urate. Reaction R02103 or R02107. No gene is listed for this step.

[Further reactions]
  Adenine <=> AMP. AMP + Diphosphate <=> Adenine + 5-Phospho-alpha-D-ribose 1-diphosphate (R00190, EC 2.4.2.7). Catalysed by adenine phosphoribosyltransferase: K5O09_10280.
  Adenine => Hypoxanthine. Adenine + H2O <=> Hypoxanthine + Ammonia (R01244, EC 3.5.4.2). Catalysed by adenine deaminase: add (K5O09_12520).
  Hypoxanthine => IMP. IMP + Diphosphate <=> Hypoxanthine + 5-Phospho-alpha-D-ribose 1-diphosphate (R01132, EC 2.4.2.8). Catalysed by hypoxanthine phosphoribosyltransferase: hpt (K5O09_02270).
  GMP => IMP. IMP + Ammonia + NADP+ <=> GMP + NADPH + H+ (R01134, EC 1.7.1.7). Catalysed by GMP reductase: K5O09_10755.
  dGTP => Deoxyguanosine. dGTP + H2O <=> Deoxyguanosine + Triphosphate (R01856, EC 3.1.5.1). Catalysed by dGTPase: K5O09_12120.
  dGMP => Deoxyguanosine. dGMP + H2O <=> Deoxyguanosine + Orthophosphate (R01968, EC 3.1.3.5). Catalysed by 5'-nucleotidase: K5O09_16195; 5'/3'-nucleotidase: K5O09_15685.
  Deoxyguanosine <=> Guanine. Deoxyguanosine + Orthophosphate <=> Guanine + 2-Deoxy-D-ribose 1-phosphate (R01969, EC 2.4.2.1). Catalysed by purine-nucleoside phosphorylase: K5O09_04510; purine-nucleoside phosphorylase: deoD.
  Guanine => GMP. GMP + Diphosphate <=> Guanine + 5-Phospho-alpha-D-ribose 1-diphosphate (R01229, EC 2.4.2.8). Catalysed by hypoxanthine phosphoribosyltransferase: hpt.
  dGMP <=> dGDP. ATP + dGMP <=> ADP + dGDP (R02090, EC 2.7.4.8). Catalysed by guanylate kinase: gmk.
  Uracil => UMP. UMP + Diphosphate <=> Uracil + 5-Phospho-alpha-D-ribose 1-diphosphate (R00966, EC 2.4.2.9). Catalysed by uracil phosphoribosyltransferase: upp (K5O09_17465); pyrimidine operon attenuation protein / uracil phosphoribosyltransferase: pyrR (K5O09_10070).
  UMP => Uridine. UMP + H2O <=> Uridine + Orthophosphate (R00963, EC 3.1.3.5). Catalysed by 5'-nucleotidase: K5O09_16195; 5'/3'-nucleotidase: K5O09_15685.
  CMP => Cytidine. CMP + H2O <=> Cytidine + Orthophosphate (R00511, EC 3.1.3.5). Catalysed by 5'-nucleotidase: K5O09_16195; 5'/3'-nucleotidase: K5O09_15685.
  CMP <=> CDP. ATP + CMP <=> ADP + CDP (R00512, EC 2.7.4.25). Catalysed by CMP/dCMP kinase: cmk (K5O09_09365).
  Cytidine => Uridine. Cytidine + H2O <=> Uridine + Ammonia (R01878, EC 3.5.4.5). Catalysed by cytidine deaminase: K5O09_04470.
  dUMP => Deoxyuridine. dUMP + H2O <=> Deoxyuridine + Orthophosphate (R02102, EC 3.1.3.5). Catalysed by 5'-nucleotidase: K5O09_16195; 5'/3'-nucleotidase: K5O09_15685.
  Deoxyuridine => dUMP. ATP + Deoxyuridine <=> ADP + dUMP (R02099, EC 2.7.1.21). Catalysed by thymidine kinase: K5O09_08650.
  dCMP => Deoxycytidine. dCMP + H2O <=> Deoxycytidine + Orthophosphate (R01664, EC 3.1.3.5). Catalysed by 5'-nucleotidase: K5O09_16195; 5'/3'-nucleotidase: K5O09_15685.
  dCMP <=> dCDP. ATP + dCMP <=> ADP + dCDP (R01665, EC 2.7.4.25). Catalysed by CMP/dCMP kinase: cmk.
  Deoxycytidine => Deoxyuridine. Deoxycytidine + H2O <=> Deoxyuridine + Ammonia (R02485, EC 3.5.4.5). Catalysed by cytidine deaminase: K5O09_04470.
  dCTP => dUTP. dCTP + H2O <=> dUTP + Ammonia (R02325, EC 3.5.4.13). Catalysed by dCTP deaminase: dcd (K5O09_17720).
  dTMP => Thymidine. dTMP + H2O <=> Thymidine + Orthophosphate (R01569, EC 3.1.3.5). Catalysed by 5'-nucleotidase: K5O09_16195; 5'/3'-nucleotidase: K5O09_15685.
  Thymidine => dTMP. ATP + Thymidine <=> ADP + dTMP (R01567, EC 2.7.1.21). Catalysed by thymidine kinase: K5O09_08650.
  Thymidine <=> Thymine. Thymidine + Orthophosphate <=> Thymine + 2-Deoxy-D-ribose 1-phosphate (R01570, EC 2.4.2.4). Catalysed by thymidine phosphorylase: K5O09_04475.
  dTTP => dTMP. dTTP + H2O <=> dTMP + Diphosphate (R11323, EC 3.6.1.-). Catalysed by nucleoside triphosphate pyrophosphatase: K5O09_04590.
  Adenosine <=> Adenine. Adenosine + Orthophosphate <=> Adenine + alpha-D-Ribose 1-phosphate (R01561, EC 2.4.2.1). Catalysed by purine-nucleoside phosphorylase: K5O09_04510; purine-nucleoside phosphorylase: deoD; purine-nucleoside/S-methyl-5'-thioadenosine phosphorylase / adenosine deaminase: pgeF.
  Xanthine => Xanthosine 5'-phosphate. Xanthosine 5'-phosphate + Diphosphate <=> Xanthine + 5-Phospho-alpha-D-ribose 1-diphosphate (R02142, EC 2.4.2.8). Catalysed by hypoxanthine phosphoribosyltransferase: hpt.
  Xanthosine 5'-phosphate => Xanthosine. Xanthosine 5'-phosphate + H2O <=> Xanthosine + Orthophosphate (R02719, EC 3.1.3.5). Catalysed by 5'-nucleotidase: K5O09_16195; 5'/3'-nucleotidase: K5O09_15685.
  Xanthosine <=> Xanthine. Xanthosine + Orthophosphate <=> Xanthine + alpha-D-Ribose 1-phosphate (R02297, EC 2.4.2.1). Catalysed by purine-nucleoside phosphorylase: K5O09_04510; purine-nucleoside phosphorylase: deoD.
  ATP => dATP. ATP + Formate <=> dATP + CO2 + H2O (R11634, EC 1.1.98.6). Catalysed by ribonucleoside-triphosphate reductase (formate): nrdD (K5O09_00215).
  GTP => dGTP. GTP + Formate <=> dGTP + CO2 + H2O (R11633, EC 1.1.98.6). Catalysed by ribonucleoside-triphosphate reductase (formate): nrdD.
  UTP => UMP. UTP + H2O <=> UMP + Diphosphate (R00662, EC 3.6.1.-). Catalysed by nucleoside triphosphate pyrophosphatase: K5O09_04590.
  UTP => dUTP. UTP + Formate <=> dUTP + CO2 + H2O (R11635, EC 1.1.98.6). Catalysed by ribonucleoside-triphosphate reductase (formate): nrdD.
  CTP => CMP. CTP + H2O <=> CMP + Diphosphate (R00515, EC 3.6.1.-). Catalysed by nucleoside triphosphate pyrophosphatase: K5O09_04590.
  CTP => dCTP. CTP + Formate <=> dCTP + CO2 + H2O (R11636, EC 1.1.98.6). Catalysed by ribonucleoside-triphosphate reductase (formate): nrdD.
  XTP => Xanthosine 5'-phosphate. XTP + H2O <=> Xanthosine 5'-phosphate + Diphosphate (R02720, EC 3.6.1.66). Catalysed by XTP/dITP diphosphohydrolase: rdgB (K5O09_06160).
  dIDP <=> dITP. ATP + dIDP <=> ADP + dITP (R03530, EC 2.7.4.6). Catalysed by nucleoside-diphosphate kinase: ndk.
  dITP => 2'-Deoxyinosine 5'-phosphate. dITP + H2O <=> 2'-Deoxyinosine 5'-phosphate + Diphosphate (R03531, EC 3.6.1.66). Catalysed by XTP/dITP diphosphohydrolase: rdgB.
  2'-Deoxyinosine 5'-phosphate => Deoxyinosine. 2'-Deoxyinosine 5'-phosphate + H2O <=> Deoxyinosine + Orthophosphate (R12958, EC 3.1.3.5). Catalysed by 5'-nucleotidase: K5O09_16195; 5'/3'-nucleotidase: K5O09_15685.
  Deoxyinosine <=> Hypoxanthine. Deoxyinosine + Orthophosphate <=> Hypoxanthine + 2-Deoxy-D-ribose 1-phosphate (R02748, EC 2.4.2.1). Catalysed by purine-nucleoside phosphorylase: K5O09_04510; purine-nucleoside phosphorylase: deoD.
  IDP <=> ITP. ATP + IDP <=> ADP + ITP (R00722, EC 2.7.4.6). Catalysed by nucleoside-diphosphate kinase: ndk.
  dAMP <=> dADP. ATP + dAMP <=> ADP + dADP (R01547, EC 2.7.4.3). Catalysed by adenylate kinase: K5O09_14820.
  dAMP => Deoxyadenosine. dAMP + H2O <=> Deoxyadenosine + Orthophosphate (R02088, EC 3.1.3.5). Catalysed by 5'-nucleotidase: K5O09_16195; 5'/3'-nucleotidase: K5O09_15685.
  Deoxyadenosine => Deoxyinosine. Deoxyadenosine + H2O <=> Deoxyinosine + Ammonia (R02556, EC 3.5.4.4). Catalysed by adenosine deaminase: K5O09_02145, K5O09_04490.
  Deoxyadenosine <=> Adenine. Deoxyadenosine + Orthophosphate <=> Adenine + 2-Deoxy-D-ribose 1-phosphate (R02557, EC 2.4.2.1). Catalysed by purine-nucleoside phosphorylase: K5O09_04510; purine-nucleoside phosphorylase: deoD.

Name of this pathway: Nucleotide metabolism - Cellulomonas sp. C5510
KEGG pathway celc01232
Class: Pathway map

[Modules complete in this genome]
  Adenine ribonucleotide biosynthesis, IMP => ADP,ATP (M00049)
  Guanine ribonucleotide biosynthesis, IMP => GDP,GTP (M00050)
  Pyrimidine ribonucleotide biosynthesis, UMP => UDP/UTP,CDP/CTP (M00052)
  Deoxyribonucleotide biosynthesis, ADP/GDP/CDP/UDP => dATP/dGTP/dCTP/dUTP (M00053)
